One subsystem of Stanieria-Cyanosphaera (paromita98/RECONSTRUCTION-OF-GENOME-SCALE-METABOLIC-MODEL), a genome-scale metabolic model of Stanieria cyanosphaera: 17 reactions and 3 genes.

1. Ethanol:NAD+ oxidoreductase, EC 1.1.1.1
   NAD + Ethanol ⇌ H+ + NADH + Acetaldehyde  (cytosol)
   Genes: NC_019748_1_3754520_3757081 or NC_019748_1_3991164_3990058
   KEGG R00754; MetaNetX MNXR95725

2. Glycerol:NAD+ oxidoreductase, EC 1.1.1.1
   NAD + Glycerol ⇌ H+ + NADH + D-Glyceraldehyde  (cytosol)
   Genes: NC_019748_1_3754520_3757081 or NC_019748_1_3991164_3990058 or NC_019748_1_95174_94347
   KEGG R01036; MetaNetX MNXR95709

3. Retinol:NAD+ oxidoreductase, EC 1.1.1.1
   NAD + Retinol ⇌ H+ + NADH + Retinal  (cytosol)
   Genes: NC_019748_1_3754520_3757081 or NC_019748_1_3991164_3990058
   KEGG R02124; MetaNetX MNXR103439

4. Propane-1,3-diol:NAD+ 1-oxidoreductase, EC 1.1.1.1
   H+ + NADH + Propanal ⇌ NAD + Optal  (cytosol)
   Genes: NC_019748_1_3754520_3757081 or NC_019748_1_3991164_3990058
   KEGG R02377; MetaNetX MNXR95727

5. Phenylethylalcohol:NAD+ oxidoreductase, EC 1.1.1.1
   NAD + 2-phenylethanol ⇌ H+ + NADH + alpha-Tolualdehyde  (cytosol)
   Genes: NC_019748_1_3754520_3757081 or NC_019748_1_3991164_3990058
   KEGG R02611; MetaNetX MNXR95722

6. 4-Hydroxyphenylethanol:NAD+ oxidoreductase, EC 1.1.1.1
   NAD + Tyrosol ⇌ H+ + NADH + 4-Hydroxyphenylacetaldehyde  (cytosol)
   Genes: NC_019748_1_3754520_3757081 or NC_019748_1_3991164_3990058
   KEGG R04304; MetaNetX MNXR108795

7. rxn03282, EC 1.1.1.1
   NAD + 5beta-Cholestane-3alpha,7alpha,26-triol ⇌ H+ + NADH + 3alpha,7alpha-Dihydroxy-5beta-cholestan-26-al  (cytosol)
   Genes: NC_019748_1_3754520_3757081 or NC_019748_1_3991164_3990058
   KEGG R04805; MetaNetX MNXR109129

8. 3,4-Dihydroxyphenylethyleneglycol:NAD+ oxidoreductase, EC 1.1.1.1
   NAD + 3,4-Dihydroxyphenylethyleneglycol ⇌ H+ + NADH + 3,4-Dihydroxymandelaldehyde  (cytosol)
   Genes: NC_019748_1_3754520_3757081 or NC_019748_1_3991164_3990058
   KEGG R04880; MetaNetX MNXR94833

9. 3-Methylbutanol:NAD(P) oxidoreductase, EC 1.1.1.1
   NAD + Isoamyl alcohol ⇌ H+ + NADH + 3-Methylbutanal  (cytosol)
   Genes: NC_019748_1_3754520_3757081 or NC_019748_1_3991164_3990058
   MetaNetX MNXR95720

10. 1-hydroxymethylnaphthalene:NAD+ oxidoreductase, EC 1.1.1.1
   NAD + 1-Naphthalenemethanol ⇌ H+ + NADH + 1-Naphthaldehyde  (cytosol)
   Genes: NC_019748_1_3754520_3757081 or NC_019748_1_3991164_3990058
   KEGG R06917; MetaNetX MNXR110642

11. (2-naphthyl)methanol:NAD+ oxidoreductase, EC 1.1.1.1
   NAD + (2-Naphthyl)methanol ⇌ H+ + NADH + 2-Naphthaldehyde  (cytosol)
   Genes: NC_019748_1_3754520_3757081 or NC_019748_1_3991164_3990058
   KEGG R06927; MetaNetX MNXR110652

12. Trichloroethanol:NAD+ oxidoreductase, EC 1.1.1.1
   H+ + NADH + Chloral hydrate → H2O + NAD + Trichloroethanol  (cytosol)
   Genes: NC_019748_1_3754520_3757081 or NC_019748_1_3991164_3990058
   KEGG R07105; MetaNetX MNXR110813

13. alcophosphamide:NAD+ oxidoreductase, EC 1.1.1.1
   H+ + NADH + Aldophosphamide ⇌ NAD + Alcophosphamide  (cytosol)
   Genes: NC_019748_1_3754520_3757081 or NC_019748_1_3991164_3990058
   KEGG R08281; MetaNetX MNXR111836

14. 2-phenyl-1,3-propanediol monocarbamate:NAD+ oxidoreductase, EC 1.1.1.1
   NAD + 2-Phenyl-1,3-propanediol monocarbamate ⇌ H+ + NADH + 3-Carbamoyl-2-phenylpropionaldehyde  (cytosol)
   Genes: NC_019748_1_3754520_3757081 or NC_019748_1_3991164_3990058
   KEGG R08306; MetaNetX MNXR111858

15. 4-hydroxy-5-phenyltetrahydro-1,3-oxazin-2-one:NAD+ oxidoreductase, EC 1.1.1.1
   NAD + 4-Hydroxy-5-phenyltetrahydro-1,3-oxazin-2-one ⇌ H+ + NADH + 5-Phenyl-1,3-oxazinane-2,4-dione  (cytosol)
   Genes: NC_019748_1_3754520_3757081 or NC_019748_1_3991164_3990058
   KEGG R08310; MetaNetX MNXR111862

16. trans-3-Chloro-2-propene-1-ol:NAD+ oxidoreductase, EC 1.1.1.1
   NAD + trans-3-Chloro-2-propene-1-ol ⇌ H+ + NADH + 3-Chloroallyl aldehyde  (cytosol)
   Genes: NC_019748_1_3754520_3757081 or NC_019748_1_3991164_3990058
   KEGG R05233; MetaNetX MNXR109409

17. cis-3-Chloro-2-propene-1-ol:NAD+ oxidoreductase, EC 1.1.1.1
   NAD + cis-3-Chloro-2-propene-1-ol ⇌ H+ + NADH + cis-3-Chloroallyl aldehyde  (cytosol)
   Genes: NC_019748_1_3754520_3757081 or NC_019748_1_3991164_3990058
   KEGG R05234; MetaNetX MNXR109410

Genes: NC_019748_1_3754520_3757081, NC_019748_1_3991164_3990058, NC_019748_1_95174_94347

Subsystem: ethanol degradation I